NM10 (wtscott31/megasphaera-mjr8396c-gem): glycolysis III (from glucose)
Organism: an organism or community that the file does not name
40 reactions and 10 genes.

reaction | equation | compartment | EC | gene rule | PMID
rxn00459_c0: 2-phospho-D-glycerate hydro-lyase (phosphoenolpyruvate-forming) | 2-Phospho-D-glycerate <=> H2O + Phosphoenolpyruvate | cytosol | 4.2.1.11 | APHY01000087_1_1 | -
rxn00148_c0: ATP:pyruvate 2-O-phosphotransferase | H+ + ADP + Phosphoenolpyruvate => Pyruvate + ATP | cytosol | 2.7.1.40 | APHY01000019_1_31 or APHY01000085_1_3 | -
rxn00304_c0: GTP:pyruvate 2-O-phosphotransferase | H+ + Phosphoenolpyruvate + GDP => Pyruvate + GTP | cytosol | 2.7.1.40 | APHY01000019_1_31 or APHY01000085_1_3 | -
rxn00411_c0: CTP:pyruvate 2-O-phosphotransferase | H+ + Phosphoenolpyruvate + CDP => Pyruvate + CTP | cytosol | 2.7.1.40 | APHY01000019_1_31 or APHY01000085_1_3 | -
rxn00554_c0: CTP:D-fructose-6-phosphate 1-phosphotransferase | CTP + D-fructose-6-phosphate => H+ + CDP + D-fructose-1,6-bisphosphate | cytosol | 2.7.1.11 | - | -
rxn00786_c0: D-fructose-1,6-bisphosphate D-glyceraldehyde-3-phosphate-lyase (glycerone-phosphate-forming) | D-fructose-1,6-bisphosphate <=> Glyceraldehyde3-phosphate + Glycerone-phosphate | cytosol | 4.1.2.13 | APHY01000043_1_21 | -
rxn00747_c0: D-glyceraldehyde-3-phosphate aldose-ketose-isomerase | Glyceraldehyde3-phosphate <=> Glycerone-phosphate | cytosol | 5.3.1.1 | APHY01000047_1_23 | -
rxn01334_c0: Sedoheptulose 1,7-bisphosphate D-glyceraldehyde-3-phosphate-lyase | Sedoheptulose 1,7-bisphosphate <=> Glycerone-phosphate + D-Erythrose4-phosphate | cytosol | 4.1.2.13 | APHY01000043_1_21 | -
rxn01870_c0: D-Fructose 1-phosphate D-glyceraldehyde-3-phosphate-lyase | D-fructose-1-phosphate <=> Glycerone-phosphate + D-Glyceraldehyde | cytosol | 4.1.2.13 | APHY01000043_1_21 | -
rxn15116_c0: beta-D-fructose-1,6-bisphosphate D-glyceraldehyde-3-phosphate-lyase (glycerone-phosphate-forming) | 1,6-di-O-phosphonato-beta-D-fructofuranose <=> Glyceraldehyde3-phosphate + Glycerone-phosphate | cytosol | 4.1.2.13 | APHY01000043_1_21 | -
rxn00781_c0: D-Glyceraldehyde-3-phosphate:NAD+ oxidoreductase(phosphorylating) | Phosphate + NAD + Glyceraldehyde3-phosphate <=> H+ + NADH + 1,3-Bisphospho-D-glycerate | cytosol | 1.2.1.12 | APHY01000047_1_18 | -
rxn01100_c0: ATP:3-phospho-D-glycerate 1-phosphotransferase | ATP + 3-Phosphoglycerate <=> ADP + 1,3-Bisphospho-D-glycerate | cytosol | 2.7.2.3 | APHY01000047_1_22 | -
rxn01216_c0: 3-phospho-D-glycerate 1,2-phosphomutase | H+ + 1,3-Bisphospho-D-glycerate => DPG | cytosol | 5.4.2.11 | - | -
rxn01104_c0: 2,3-bisphospho-D-glycerate 2-phosphohydrolase | H2O + DPG => 2 H+ + Phosphate + 3-Phosphoglycerate | cytosol | 5.4.2.11 | - | -
rxn01106_c0: 2-Phospho-D-glycerate 2,3-phosphomutase | 2-Phospho-D-glycerate <=> 3-Phosphoglycerate | cytosol | 5.4.2.12 | APHY01000047_1_19 | -
rxn01346_c0: CTP:Sedoheptulose 7-phosphate 1-phosphotransferase | CTP + Sedoheptulose7-phosphate => H+ + CDP + Sedoheptulose 1,7-bisphosphate | cytosol | 2.7.1.11 | - | -
rxn02315_c0: CTP:D-Tagatose 6-phosphate 1-phosphotransferase | CTP + D-Tagatose 6-phosphate => H+ + CDP + D-Tagatose 1,6-biphosphate | cytosol | 2.7.1.11 | - | -
rxn15063_c0: CTP:D-fructose-6-phosphate 1-phosphotransferase | CTP + 6-O-phosphonato-beta-D-fructofuranose => H+ + CDP + 1,6-di-O-phosphonato-beta-D-fructofuranose | cytosol | 2.7.1.11 | - | -
rxn00460_c0: UTP:pyruvate 2-O-phosphotransferase | H+ + UDP + Phosphoenolpyruvate => Pyruvate + UTP | cytosol | 2.7.1.40 | APHY01000019_1_31 or APHY01000085_1_3 | -
rxn00556_c0: UTP:D-fructose-6-phosphate 1-phosphotransferase | UTP + D-fructose-6-phosphate => H+ + UDP + D-fructose-1,6-bisphosphate | cytosol | 2.7.1.11 | - | -
rxn01347_c0: UTP:Sedoheptulose 7-phosphate 1-phosphotransferase | UTP + Sedoheptulose7-phosphate => H+ + UDP + Sedoheptulose 1,7-bisphosphate | cytosol | 2.7.1.11 | - | -
rxn02316_c0: UTP:D-Tagatose 6-phosphate 1-phosphotransferase | UTP + D-Tagatose 6-phosphate => H+ + UDP + D-Tagatose 1,6-biphosphate | cytosol | 2.7.1.11 | - | -
rxn15065_c0: UTP:D-fructose-6-phosphate 1-phosphotransferase | UTP + 6-O-phosphonato-beta-D-fructofuranose => H+ + UDP + 1,6-di-O-phosphonato-beta-D-fructofuranose | cytosol | 2.7.1.11 | - | -
rxn00517_c0: ITP:pyruvate 2-O-phosphotransferase | H+ + Phosphoenolpyruvate + IDP => Pyruvate + ITP | cytosol | 2.7.1.40 | APHY01000019_1_31 or APHY01000085_1_3 | -
rxn00557_c0: ITP:D-fructose-6-phosphate 1-phosphotransferase | ITP + D-fructose-6-phosphate => H+ + IDP + D-fructose-1,6-bisphosphate | cytosol | 2.7.1.11 | - | -
rxn01348_c0: ITP:Sedoheptulose 7-phosphate 1-phosphotransferase | ITP + Sedoheptulose7-phosphate => H+ + IDP + Sedoheptulose 1,7-bisphosphate | cytosol | 2.7.1.11 | - | -
rxn02317_c0: ITP:D-Tagatose 6-phosphate 1-phosphotransferase | ITP + D-Tagatose 6-phosphate => H+ + IDP + D-Tagatose 1,6-biphosphate | cytosol | 2.7.1.11 | - | -
rxn15066_c0: ITP:D-fructose-6-phosphate 1-phosphotransferase | ITP + 6-O-phosphonato-beta-D-fructofuranose => H+ + IDP + 1,6-di-O-phosphonato-beta-D-fructofuranose | cytosol | 2.7.1.11 | - | -
rxn00840_c0: dATP:pyruvate 2-O-phosphotransferase | H+ + Phosphoenolpyruvate + dADP => Pyruvate + dATP | cytosol | 2.7.1.40 | APHY01000019_1_31 or APHY01000085_1_3 | -
rxn01354_c0: dGTP:pyruvate 2-O-phosphotransferase | H+ + Phosphoenolpyruvate + dGDP => Pyruvate + dGTP | cytosol | 2.7.1.40 | APHY01000019_1_31 or APHY01000085_1_3 | -
rxn01667_c0: NTP:pyruvate O2-phosphotransferase | H+ + Phosphoenolpyruvate + NDP => Pyruvate + NTP | cytosol | 2.7.1.40 | APHY01000019_1_31 or APHY01000085_1_3 | -
rxn00558_c0: D-glucose-6-phosphate aldose-ketose-isomerase | D-glucose-6-phosphate <=> D-fructose-6-phosphate | cytosol | 5.3.1.9 | APHY01000009_1_47 or APHY01000084_1_6 | -
rxn00545_c0: ATP:D-fructose-6-phosphate 1-phosphotransferase | ATP + D-fructose-6-phosphate => H+ + ADP + D-fructose-1,6-bisphosphate | cytosol | 2.7.1.11 | - | -
rxn02380_c0: beta-D-Glucose 6-phosphate ketol-isomerase | beta-D-Glucose 6-phosphate <=> D-fructose-6-phosphate | cytosol | 5.3.1.9 | APHY01000009_1_47 or APHY01000084_1_6 | -
rxn01343_c0: ATP:Sedoheptulose 7-phosphate 1-phosphotransferase | ATP + Sedoheptulose7-phosphate => H+ + ADP + Sedoheptulose 1,7-bisphosphate | cytosol | 2.7.1.11 | - | -
rxn01977_c0: alpha-D-Glucose 6-phosphate ketol-isomerase | D-glucose-6-phosphate <=> beta-D-Glucose 6-phosphate | cytosol | 5.3.1.9 | APHY01000009_1_47 or APHY01000084_1_6 | -
rxn02314_c0: ATP:D-tagatose-6-phosphate 1-phosphotransferase | ATP + D-Tagatose 6-phosphate => H+ + ADP + D-Tagatose 1,6-biphosphate | cytosol | 2.7.1.56 | - | -
rxn02936_c0: 3-Phospho-D-erythronate hydro-lyase | 3-Phospho-D-erythronate <=> H2O + Phosphoenol-4-deoxy-3-tetrulosonate | cytosol | 4.2.1.11 | APHY01000087_1_1 | -
rxn15364_c0: alpha-D-Glucose 6-phosphate ketol-isomerase | 6-O-phosphonato-alpha-D-glucopyranose <=> 6-O-phosphonato-beta-D-fructofuranose | cytosol | 5.3.1.9 | APHY01000009_1_47 or APHY01000084_1_6 | -
rxn15493_c0: ATP:D-fructose-6-phosphate 1-phosphotransferase | ATP + 6-O-phosphonato-beta-D-fructofuranose => H+ + ADP + 1,6-di-O-phosphonato-beta-D-fructofuranose | cytosol | 2.7.1.11 | - | -